Model Exported from COBRA Toolbox (faepimnipa/GEMs_bacteria): Terpenoid Backbone Biosynthesis
Organism: an organism or community that the file does not name
13 reactions and 14 genes.

- H+ + Glyceraldehyde 3-phosphate + Pyruvate → CO2 + 1-deoxy-D-xylulose 5-phosphate in the cytosol. r_0249 (EC 2.2.1.7), encoded by COBRAProtein98 [AB395_RS02595].
- H+ + NADPH + 1-deoxy-D-xylulose 5-phosphate → NADP+ + 2-C-methyl-D-erythritol 4-phosphate in the cytosol. r_0033 (EC 1.1.1.267), encoded by COBRAProtein502 [AB395_RS16520].
- 2-C-methyl-D-erythritol 4-phosphate + CTP → pyrophosphate + 4-(cytidine 5-diphospho)-2-C-methyl-D-erythritol in the cytosol. r_0422 (EC 2.7.7.60), encoded by COBRAProtein251 [AB395_RS05865].
- ATP + 4-(cytidine 5-diphospho)-2-C-methyl-D-erythritol → ADP + 2-phospho-4-(cytidine 5-diphospho)-2-C-methyl-D-erythritol in the cytosol. r_0352 (EC 2.7.1.148), encoded by COBRAProtein83 [AB395_RS02410].
- 2-phospho-4-(cytidine 5-diphospho)-2-C-methyl-D-erythritol → 2-C-methyl-D-erythritol 2,4-cyclodiphosphate + CMP in the cytosol. r_0372 (EC 4.6.1.12), encoded by COBRAProtein251 [AB395_RS05865].
- H+ + NADH + 2-C-methyl-D-erythritol 2,4-cyclodiphosphate → H2O + NAD+ + 1-hydroxy-2-methyl-2-(E)-butenyl 4-diphosphate in the cytosol. r_0058, encoded by COBRAProtein547 [AB395_RS17575].
- 2 H+ + 2 ferredoxin (reduced) 2[4Fe-4S] + 1-hydroxy-2-methyl-2-(E)-butenyl 4-diphosphate ⇌ H2O + 2 ferredoxin (oxidized) 2[4Fe-4S] + Isopentenyl diphosphate in the cytosol. r_0078 (EC 1.17.1.4), encoded by COBRAProtein114 [AB395_RS02770].
- Isopentenyl diphosphate + Geranyl diphosphate → pyrophosphate + Farnesyl diphosphate in the cytosol. r_0129 (EC 2.5.1.10), encoded by COBRAProtein759 [AB395_RS17565].
- Isopentenyl diphosphate + Dimethylallyl diphosphate → pyrophosphate + Geranyl diphosphate in the cytosol. r_0292 (EC 2.5.1.1), encoded by COBRAProtein759 [AB395_RS17565].
- Isopentenyl diphosphate ⇌ Dimethylallyl diphosphate in the cytosol. r_0611 (EC 5.3.3.2), encoded by COBRAProtein616 [AB395_RS30660].
- H+ + NADH + 1-hydroxy-2-methyl-2-(E)-butenyl 4-diphosphate → H2O + NAD+ + Dimethylallyl diphosphate in the cytosol. r_0153 (EC 1.17.7.4), encoded by COBRAProtein114 [AB395_RS02770].
- 2 H+ + 2 ferredoxin (reduced) 2[4Fe-4S] + 2-C-methyl-D-erythritol 2,4-cyclodiphosphate → H2O + 2 ferredoxin (oxidized) 2[4Fe-4S] + 1-hydroxy-2-methyl-2-(E)-butenyl 4-diphosphate in the cytosol. r_0610 (EC 1.17.7.1), encoded by COBRAProtein547 [AB395_RS17575].
- S-Adenosyl-L-methionine + Protein C-terminal S-farnesyl-L-cysteine ⇌ S-Adenosyl-L-homocysteine + Protein C-terminal S-farnesyl-L-cysteine methyl ester in the cytosol. r_0740 (EC 2.1.1.100), encoded by COBRAProtein24 [AB395_RS00470] or COBRAProtein25 [AB395_RS05585] or COBRAProtein26 [AB395_RS07885] or COBRAProtein27 [AB395_RS08985] or COBRAProtein28 [AB395_RS10735] or COBRAProtein29 [AB395_RS14170].

Genes: COBRAProtein502, COBRAProtein547, COBRAProtein114, COBRAProtein759, COBRAProtein98, COBRAProtein83, COBRAProtein251, COBRAProtein616, COBRAProtein24, COBRAProtein25, COBRAProtein26, COBRAProtein27, COBRAProtein28, COBRAProtein29